Cardiolipin Biosynthesis CL(11:0/a-13:0/i-14:0/a-21:0) (SMP0260367)

Organism: Mus musculus
Category: Metabolite Pathway / Metabolic

Summary
Cardiolipin (CL) is an important component of the inner mitochondrial membrane where it constitutes about 20% of the total lipid composition. It is essential for the optimal function of numerous enzymes that are involved in mitochondrial energy metabolism (Wikipedia). Cardiolipin biosynthesis occurs mainly in the mitochondria, but there also exists an alternative synthesis route for CDP-diacylglycerol that takes place in the endoplasmic reticulum. This second route may supplement this pathway. All membrane-localized enzymes are coloured dark green in the image. First, dihydroxyacetone phosphate (or glycerone phosphate) from glycolysis is used by the cytosolic enzyme glycerol-3-phosphate dehydrogenase [NAD(+)] to synthesize sn-glycerol 3-phosphate. Second, the mitochondrial outer membrane enzyme glycerol-3-phosphate acyltransferase esterifies an acyl-group to the sn-1 position of sn-glycerol 3-phosphate to form 1-acyl-sn-glycerol 3-phosphate (lysophosphatidic acid or LPA). Third, the enzyme 1-acyl-sn-glycerol-3-phosphate acyltransferase converts LPA into phosphatidic acid (PA or 1,2-diacyl-sn-glycerol 3-phosphate) by esterifying an acyl-group to the sn-2 position of the glycerol backbone. PA is then transferred to the inner mitochondrial membrane to continue cardiolipin synthesis. Fourth, magnesium-dependent phosphatidate cytidylyltransferase catalyzes the conversion of PA into CDP-diacylglycerol. Fifth, CDP-diacylglycerol--glycerol-3-phosphate 3-phosphatidyltransferase synthesizes phosphatidylglycerophosphate (PGP). Sixth, phosphatidylglycerophosphatase and protein-tyrosine phosphatase dephosphorylates PGP to form phosphatidylglycerol (PG). Last, cardiolipin synthase catalyzes the synthesis of cardiolipin by transferring a phosphatidyl group from a second CDP-diacylglycerol to PG. It requires a divalent metal cation cofactor.

Reactions among these elements
1. Dihydroxyacetone phosphate + NADH => Glycerol 3-phosphate + NAD; enzyme: Glycerol-3-phosphate dehydrogenase [NAD(+)], cytoplasmic (Gpd1)

Proteins
Glycerol-3-phosphate dehydrogenase [NAD(+)], cytoplasmic (Gpd1, P13707); Glycerol-3-phosphate dehydrogenase [NAD(+)], cytoplasmic (Gpd1, Q5DTS5); 1-Acyl-sn-glycerol-3-phosphate acyltransferase epsilon (Agpat5, Q9D1E8); 1-acyl-sn-glycerol-3-phosphate acyltransferase epsilon (Agpat5, Q8CGN6); Phosphatidate cytidylyltransferase 2 (Cds2, Q99L43); Phosphatidate cytidylyltransferase 2 (Cds2, Q6NSU1); CDP-diacylglycerol--glycerol-3-phosphate 3-phosphatidyltransferase, mitochondrial (Pgs1, Q8BHF7); CDP-diacylglycerol--glycerol-3-phosphate 3-phosphatidyltransferase, mitochondrial (Pgs1, Q8R4R7); Phosphatidylglycerophosphatase and protein-tyrosine phosphatase 1 (Ptpmt1, Q66GT5); Phosphatidylglycerophosphatase and protein-tyrosine phosphatase 1 (Ptpmt1, Q9D622); Glycerol-3-phosphate acyltransferase; Cardiolipin synthase

Genes in the diagram
Gpam, Crls1

Metabolites
Anteisotridecanoyl-CoA; CDP-DG(i-14:0/a-21:0); Coenzyme A; Cytidine monophosphate; Cytidine triphosphate; Dihydroxyacetone phosphate; Glycerol 3-phosphate; Hydrogen Ion; NAD; NADH; PG(16:0/16:0); Phosphate; Pyrophosphate; Undecanoyl-CoA; Water

References
PMID 3027100, PMID 3755721, PMID 3015943, PMID 1721057, PMID 16682971, PMID 16141072